A KEGG organism pathway
Organism: Campylobacter lari CCUG 22395 (Prokaryotes > Bacteria > Campylobacterota > Campylobacter)
Genes are placed on KEGG's reference pathway by orthology. The organism may not use every step.

## Reaction sequence 1
(1) 3-Phospho-D-glycerate => 3-Phosphonooxypyruvate. 3-Phospho-D-glycerate + NAD+ <=> 3-Phosphonooxypyruvate + NADH + H+ (R01513, EC 1.1.1.95). Catalysed by D-3-phosphoglycerate dehydrogenase / 2-oxoglutarate reductase: serA (UPTC4110_1175).
(2) 3-Phosphonooxypyruvate => O-Phospho-L-serine. O-Phospho-L-serine + 2-Oxoglutarate <=> 3-Phosphonooxypyruvate + L-Glutamate (R04173, EC 2.6.1.52). Catalysed by phosphoserine aminotransferase: serC (UPTC4110_1323).
(3) O-Phospho-L-serine => L-Serine. O-Phospho-L-serine + H2O <=> L-Serine + Orthophosphate (R00582, EC 3.1.3.3). Catalysed by phosphoserine phosphatase: serB (UPTC4110_1340).

## Reaction sequence 2 (genes listed for only part of it)
(1) Formaldehyde => Glycerone. Reaction R01440. No gene is listed for this step.
(2) Glycerone => Glycerone phosphate. Reaction R01011. No gene is listed for this step.
(3) Glycerone phosphate <=> D-Fructose 1,6-bisphosphate. D-Fructose 1,6-bisphosphate <=> Glycerone phosphate + D-Glyceraldehyde 3-phosphate (R01068, EC 4.1.2.13). Catalysed by fructose-bisphosphate aldolase, class II: fbaA (UPTC4110_0888).
(4) D-Fructose 1,6-bisphosphate => D-Fructose 6-phosphate. D-Fructose 1,6-bisphosphate + H2O <=> D-Fructose 6-phosphate + Orthophosphate (R00762, EC 3.1.3.11). Catalysed by fructose-1,6-bisphosphatase I: fbp (UPTC4110_0740).

## Further reactions
  Glycine => L-Serine. 5,10-Methylenetetrahydrofolate + Glycine + H2O <=> Tetrahydrofolate + L-Serine (R00945, EC 2.1.2.1). Catalysed by glycine hydroxymethyltransferase: glyA (UPTC4110_0492).
  2-Phospho-D-glycerate <=> Phosphoenolpyruvate. 2-Phospho-D-glycerate <=> Phosphoenolpyruvate + H2O (R00658, EC 4.2.1.11). Catalysed by enolase 1/2/3: eno (UPTC4110_0152).
  Oxaloacetate => (S)-Malate. (S)-Malate + NAD+ <=> Oxaloacetate + NADH + H+ (R00342, EC 1.1.1.37). Catalysed by malate dehydrogenase: mdh (UPTC4110_0837).
  Acetate <=> Acetyl phosphate. ATP + Acetate <=> ADP + Acetyl phosphate (R00315, EC 2.7.2.1). Catalysed by acetate kinase: ackA (UPTC4110_0651).
  Acetyl phosphate <=> Acetyl-CoA. Acetyl-CoA + Orthophosphate <=> CoA + Acetyl phosphate (R00230, EC 2.3.1.8). Catalysed by phosphate acetyltransferase: pta (UPTC4110_0650).
  (2R)-3-Sulfolactate => 3-Sulfopyruvate. (2R)-3-Sulfolactate + NAD+ <=> 3-Sulfopyruvate + NADH + H+ (R07136, EC 1.1.1.37). Catalysed by malate dehydrogenase: mdh.
  L-Serine => 5,10-Methylenetetrahydromethanopterin. L-Serine + 5,6,7,8-Tetrahydromethanopterin <=> 5,10-Methylenetetrahydromethanopterin + Glycine + H2O (R09099, EC 2.1.2.1). Catalysed by glycine hydroxymethyltransferase: glyA.
  2-Phospho-D-glycerate <=> 3-Phospho-D-glycerate (R01518, EC 5.4.2.12). Catalysed by 2,3-bisphosphoglycerate-independent phosphoglycerate mutase: pgm (UPTC4110_0274).
  Formate => CO2. Formate + NAD+ <=> H+ + CO2 + NADH (R00519, EC 1.17.1.9). Catalysed by formate dehydrogenase major subunit: fdhF (UPTC4110_0354); formate dehydrogenase iron-sulfur subunit: fdhG (UPTC4110_0355); formate dehydrogenase subunit gamma: fdhC (UPTC4110_0351).
  Trimethylamine N-oxide => Trimethylamine. Trimethylamine + 2 Ferricytochrome c + H2O <=> Trimethylamine N-oxide + 2 Ferrocytochrome c + 2 H+ (R02560, EC 1.7.2.3). Catalysed by trimethylamine-N-oxide reductase (cytochrome c): UPTC4110_0426.

This pathway is Methane metabolism - Campylobacter lari CCUG 22395.
KEGG pathway clq00680
Class: Metabolism > Energy metabolism

Methane is metabolized principally by methanotrophs and methanogens in the global carbon cycle. Methanotrophs consume methane as the only source of carbon, while methanogens produce methane as a metabolic byproduct. Methylotrophs, which are microorganisms that can obtain energy for growth by oxidizing one-carbon compounds, such as methanol and methane, are situated between methanotrophs and methanogens. Methanogens can obtain energy for growth by converting a limited number of substrates to methane under anaerobic conditions. Three types of methanogenic pathways are known: CO2 to methane, methanol to methane, and acetate to methane. Methanogens use 2-mercaptoethanesulfonate (CoM; coenzyme M) as the terminal methyl carrier in methanogenesis and have four enzymes for CoM biosynthesis. Coenzyme B-Coenzyme M heterodisulfide reductase (Hdr), requiring for the final reaction steps of methanogenic pathway, is divided into two types: cytoplasmic HdrABC in most methanogens and membrane-bound HdrED in Methanosarcina species. In methanotrophs and methyltrophs methane is oxidized to form formaldehyde, which is at the diverging point for further oxidation to CO2 for energy source and assimilation for biosynthesis. There are three pathways that convert formaldehyde to C2 or C3 compounds: serine pathway, ribulose monophosphate pathway, and xylulose monophosphate pathway. The first two pathways are found in prokaryotes and the third is found in yeast. As a special case of methylotrophs, various amines can be used as carbon sources in trimethylamine metabolism.

## Modules complete in this genome
  Serine biosynthesis, glycerate-3P => serine (M00020)
